One subsystem of AGORA 1.03 Providencia rettgeri DSM 1131, a genome-scale metabolic model of Providencia rettgeri DSM 1131: 9 reactions and 11 genes.

1. 4-amino-5-hydroxymethyl-2-methylpyrimidine synthetase
   5-amino-1-(5-phospho-D-ribosyl)imidazole + H2O => 4-Amino-5-hydroxymethyl-2-methylpyrimidine + glycolaldehyde + 0.5 O2 + phosphate  (cytosol)
   Genes: 521000.6.peg.1183

2. hydroxymethylpyrimidine kinase (ATP), EC 2.7.1.49
   4-Amino-5-hydroxymethyl-2-methylpyrimidine + ATP => 4-Amino-2-methyl-5-phosphomethylpyrimidine + ADP + H+  (cytosol)
   Genes: 521000.6.peg.2060

3. phosphomethylpyrimidine kinase, EC 2.7.4.7
   4-Amino-2-methyl-5-phosphomethylpyrimidine + ATP => 2-Methyl-4-amino-5-hydroxymethylpyrimidine diphosphate + ADP  (cytosol)
   Genes: 521000.6.peg.2060

4. thiamine-phosphate diphosphorylase, EC 2.5.1.3
   2-Methyl-4-amino-5-hydroxymethylpyrimidine diphosphate + 4-Methyl-5-(2-phosphoethyl)-thiazole + H+ => Diphosphate + Thiamin monophosphate  (cytosol)
   Genes: 521000.6.peg.1184

5. thiamine-phosphate kinase, EC 2.7.4.16
   ATP + Thiamin monophosphate => ADP + Thiamine diphosphate  (cytosol)
   Genes: 521000.6.peg.4167

6. 4-amino-2-methyl-5-phosphomethylpyrimidine synthetase
   5-amino-1-(5-phospho-D-ribosyl)imidazole + H2O + NAD+ => 4-Amino-2-methyl-5-phosphomethylpyrimidine + 2 Formate + 3 H+ + NADH  (cytosol)
   Genes: 521000.6.peg.1183

7. hydroxyethylthiazole kinase, EC 2.7.1.50
   4-Methyl-5-(2-hydroxyethyl)-thiazole + ATP => 4-Methyl-5-(2-phosphoethyl)-thiazole + ADP + H+  (cytosol)
   Genes: 521000.6.peg.1591

8. thiazole phosphate synthesis
   ATP + L-cysteine + 1-deoxy-D-xylulose 5-phosphate + L-tyrosine => 4-Hydroxy-benzyl alcohol + 4-Methyl-5-(2-phosphoethyl)-thiazole + L-alanine + AMP + CO2 + H2O + H+ + Diphosphate  (cytosol)
   Genes: 521000.6.peg.1185 and 521000.6.peg.1186 and 521000.6.peg.1187 and 521000.6.peg.1188 and 521000.6.peg.528

9. thiamine kinase, EC 2.7.1.89
   ATP + Thiamin => ADP + H+ + Thiamin monophosphate  (cytosol)
   Genes: 521000.6.peg.2135

Genes: 521000.6.peg.1183, 521000.6.peg.1591, 521000.6.peg.2060, 521000.6.peg.1185, 521000.6.peg.1186, 521000.6.peg.1187, 521000.6.peg.1188, 521000.6.peg.528, 521000.6.peg.2135, 521000.6.peg.4167, 521000.6.peg.1184

Subsystem: Thiamine metabolism